Model Exported from COBRA Toolbox (emilpaulitz/PCM): MetaCyc:L-ornithine biosynthesis I
Organism: an organism or community that the file does not name
13 reactions and 6 genes.

reaction | equation | compartment | EC | gene rule | PMID
R00259_EXP_1: acetyl-CoA:L-glutamate N-acetyltransferase | [FA0705] CoA 2:0 [Acetyl coenzyme A] + Glutamate + H+, proton + 23.9241 prot_Q84JF4 → N-Acetyl-L-glutamate + Coenzyme A | chloroplast | 2.3.1.1 | At2g22910 | -
R00259_REV_EXP_1: acetyl-CoA:L-glutamate N-acetyltransferase (reversible) | N-Acetyl-L-glutamate + Coenzyme A + 23.9241 prot_Q84JF4 → [FA0705] CoA 2:0 [Acetyl coenzyme A] + Glutamate + H+, proton | chloroplast | 2.3.1.1 | At2g22910 | -
R00259_EXP_2: acetyl-CoA:L-glutamate N-acetyltransferase | [FA0705] CoA 2:0 [Acetyl coenzyme A] + Glutamate + H+, proton + 17.3483 prot_Q9ZUR7 → N-Acetyl-L-glutamate + Coenzyme A | chloroplast | 2.3.1.1 | At2g37500 | -
R00259_REV_EXP_2: acetyl-CoA:L-glutamate N-acetyltransferase (reversible) | N-Acetyl-L-glutamate + Coenzyme A + 17.3483 prot_Q9ZUR7 → [FA0705] CoA 2:0 [Acetyl coenzyme A] + Glutamate + H+, proton | chloroplast | 2.3.1.1 | At2g37500 | -
R00259_EXP_3: acetyl-CoA:L-glutamate N-acetyltransferase | [FA0705] CoA 2:0 [Acetyl coenzyme A] + Glutamate + H+, proton + 24.0011 prot_B5X4Z4 → N-Acetyl-L-glutamate + Coenzyme A | chloroplast | 2.3.1.1 | At4g37670 | -
R00259_REV_EXP_3: acetyl-CoA:L-glutamate N-acetyltransferase (reversible) | N-Acetyl-L-glutamate + Coenzyme A + 24.0011 prot_B5X4Z4 → [FA0705] CoA 2:0 [Acetyl coenzyme A] + Glutamate + H+, proton | chloroplast | 2.3.1.1 | At4g37670 | -
R02283_REV: N2-Acetyl-L-ornithine:2-oxoglutarate aminotransferase (reversible) | Glutamate + N-Acetyl-L-glutamate 5-semialdehyde + 7.26111 prot_G00095 → alpha-Ketoglutarate, 2-Oxoglutarate + H+, proton + N-Acetylornithine | chloroplast | 2.6.1.11 | ATBla_1_1G72410 | -
R02283: N2-Acetyl-L-ornithine:2-oxoglutarate aminotransferase | alpha-Ketoglutarate, 2-Oxoglutarate + H+, proton + N-Acetylornithine + 7.26111 prot_G00095 → Glutamate + N-Acetyl-L-glutamate 5-semialdehyde | chloroplast | 2.6.1.11 | ATBla_1_1G72410 | -
R03443: N-acetyl-L-glutamate-5-semialdehyde:NADP+ 5-oxidoreductase (phosphrylating) | Nicotinamide adenine dinucleotide phosphate + Orthophosphate + H+, proton + N-Acetyl-L-glutamate 5-semialdehyde + 6.94393 prot_G00580 → Nicotinamide adenine dinucleotide phosphate - reduced + N-Acetyl-L-glutamate 5-phosphate | chloroplast | 1.2.1.38 | ATBla_1_2G19970 | -
R02649_REV: ATP:N-acetyl-L-glutamate 5-phosphotransferase (reversible) | Adenosine 5-diphosphate + N-Acetyl-L-glutamate 5-phosphate + 0.04492 prot_G00920 → Adenosine 5-triphosphate + H+, proton + N-Acetyl-L-glutamate | chloroplast | 2.7.2.8 | ATBla_1_3G52960 | -
R02649: ATP:N-acetyl-L-glutamate 5-phosphotransferase | Adenosine 5-triphosphate + H+, proton + N-Acetyl-L-glutamate + 0.04492 prot_G00920 → Adenosine 5-diphosphate + N-Acetyl-L-glutamate 5-phosphate | chloroplast | 2.7.2.8 | ATBla_1_3G52960 | -
R03443_REV: N-acetyl-L-glutamate-5-semialdehyde:NADP+ 5-oxidoreductase (phosphrylating) (reversible) | Nicotinamide adenine dinucleotide phosphate - reduced + N-Acetyl-L-glutamate 5-phosphate + 6.94393 prot_G00580 → Nicotinamide adenine dinucleotide phosphate + Orthophosphate + H+, proton + N-Acetyl-L-glutamate 5-semialdehyde | chloroplast | 1.2.1.38 | ATBla_1_2G19970 | -
R00669: N2-acetyl-L-ornithine amidohydrolase | H2O, water + N-Acetylornithine + 0.44804 prot_standard → Acetate + L-Ornithine + H+, proton | chloroplast | 3.5.1.14, 3.5.1.16 | - | -